reduced_model_S3 (LewisLabUCSD/iCHO3K): TRANSPORT, EXTRACELLULAR (part 4 of 6)
Organism: an organism or community that the file does not name
990 reactions and 223 genes.

507. Y+LAT2 Utilized transport
   l-citrulline [cytosol] + sodium [extracellular space] + l-glutamine [extracellular space] -> l-glutamine [cytosol] + sodium [cytosol] + l-citrulline [extracellular space]
   Genes: Slc7a6 and Slc3a2

508. Amino Acid-Polyamine-Organocation (APC) TCDB:2.A.3.8.15
   l-methionine [cytosol] + l-citrulline [extracellular space] -> l-citrulline [cytosol] + l-methionine [extracellular space]
   Genes: (Slc7a6 or Slc7a9) and Slc3a2

509. Y+LAT2 Utilized transport
   l-citrulline [cytosol] + sodium [extracellular space] + l-serine [extracellular space] -> l-serine [cytosol] + sodium [cytosol] + l-citrulline [extracellular space]
   Genes: Slc7a6 and Slc3a2

510. Amino Acid-Polyamine-Organocation (APC) TCDB:2.A.3.8.15
   l-tryptophan [cytosol] + l-citrulline [extracellular space] -> l-citrulline [cytosol] + l-tryptophan [extracellular space]
   Genes: (Slc7a6 or Slc7a9) and Slc3a2

511. Y+LAT2 Utilized transport
   l-citrulline [cytosol] + sodium [extracellular space] + l-methionine [extracellular space] -> l-methionine [cytosol] + sodium [cytosol] + l-citrulline [extracellular space]
   Genes: Slc7a6 and Slc3a2

512. Amino Acid-Polyamine-Organocation (APC) TCDB:2.A.3.8.15
   l-phenylalanine [cytosol] + l-citrulline [extracellular space] -> l-citrulline [cytosol] + l-phenylalanine [extracellular space]
   Genes: (Slc7a6 or Slc7a9) and Slc3a2

513. Y+LAT2 Utilized transport
   l-citrulline [cytosol] + sodium [extracellular space] + l-tryptophan [extracellular space] -> l-tryptophan [cytosol] + sodium [cytosol] + l-citrulline [extracellular space]
   Genes: Slc7a6 and Slc3a2

514. Amino Acid-Polyamine-Organocation (APC) TCDB:2.A.3.8.15
   l-tyrosine [cytosol] + l-citrulline [extracellular space] -> l-citrulline [cytosol] + l-tyrosine [extracellular space]
   Genes: (Slc7a6 or Slc7a9) and Slc3a2

515. Y+LAT2 Utilized transport
   l-citrulline [cytosol] + sodium [extracellular space] + l-phenylalanine [extracellular space] -> l-phenylalanine [cytosol] + sodium [cytosol] + l-citrulline [extracellular space]
   Genes: Slc7a6 and Slc3a2

516. Amino Acid-Polyamine-Organocation (APC) TCDB:2.A.3.8.15
   l-cysteine [cytosol] + l-citrulline [extracellular space] -> l-citrulline [cytosol] + l-cysteine [extracellular space]
   Genes: (Slc7a6 or Slc7a9) and Slc3a2

517. Y+LAT2 Utilized transport
   l-citrulline [cytosol] + sodium [extracellular space] + l-tyrosine [extracellular space] -> l-tyrosine [cytosol] + sodium [cytosol] + l-citrulline [extracellular space]
   Genes: Slc7a6 and Slc3a2

518. Amino Acid-Polyamine-Organocation (APC) TCDB:2.A.3.8.15
   l-leucine [cytosol] + l-citrulline [extracellular space] -> l-citrulline [cytosol] + l-leucine [extracellular space]
   Genes: (Slc7a6 or Slc7a9) and Slc3a2

519. Y+LAT2 Utilized transport
   l-citrulline [cytosol] + l-cysteine [extracellular space] + sodium [extracellular space] -> l-cysteine [cytosol] + sodium [cytosol] + l-citrulline [extracellular space]
   Genes: Slc7a6 and Slc3a2

520. Amino Acid-Polyamine-Organocation (APC) TCDB:2.A.3.8.15
   l-proline [cytosol] + l-citrulline [extracellular space] -> l-citrulline [cytosol] + l-proline [extracellular space]
   Genes: (Slc7a6 or Slc7a9) and Slc3a2

521. Y+LAT2 Utilized transport
   l-citrulline [cytosol] + l-leucine [extracellular space] + sodium [extracellular space] -> l-leucine [cytosol] + sodium [cytosol] + l-citrulline [extracellular space]
   Genes: Slc7a6 and Slc3a2

522. Amino Acid-Polyamine-Organocation (APC) TCDB:2.A.3.8.15
   l-valine [cytosol] + l-citrulline [extracellular space] -> l-citrulline [cytosol] + l-valine [extracellular space]
   Genes: (Slc7a6 or Slc7a9) and Slc3a2

523. Y+LAT2 Utilized transport
   l-citrulline [cytosol] + sodium [extracellular space] + l-proline [extracellular space] -> l-proline [cytosol] + sodium [cytosol] + l-citrulline [extracellular space]
   Genes: Slc7a6 and Slc3a2

524. Amino Acid-Polyamine-Organocation (APC) TCDB:2.A.3.8.15
   l-threonine [cytosol] + l-citrulline [extracellular space] -> l-citrulline [cytosol] + l-threonine [extracellular space]
   Genes: (Slc7a6 or Slc7a9) and Slc3a2

525. Y+LAT2 Utilized transport
   l-citrulline [cytosol] + sodium [extracellular space] + l-valine [extracellular space] -> l-valine [cytosol] + sodium [cytosol] + l-citrulline [extracellular space]
   Genes: Slc7a6 and Slc3a2

526. Amino Acid-Polyamine-Organocation (APC) TCDB:2.A.3.8.15
   l-homoserine [cytosol] + l-citrulline [extracellular space] -> l-citrulline [cytosol] + l-homoserine [extracellular space]
   Genes: (Slc7a6 or Slc7a9) and Slc3a2

527. Y+LAT2 Utilized transport
   l-citrulline [cytosol] + sodium [extracellular space] + l-threonine [extracellular space] -> l-threonine [cytosol] + sodium [cytosol] + l-citrulline [extracellular space]
   Genes: Slc7a6 and Slc3a2

528. Amino Acid-Polyamine-Organocation (APC) TCDB:2.A.3.8.15
   l-isoleucine [cytosol] + l-citrulline [extracellular space] -> l-citrulline [cytosol] + l-isoleucine [extracellular space]
   Genes: (Slc7a6 or Slc7a9) and Slc3a2

529. Y+LAT2 Utilized transport
   l-citrulline [cytosol] + sodium [extracellular space] + l-homoserine [extracellular space] -> l-homoserine [cytosol] + sodium [cytosol] + l-citrulline [extracellular space]
   Genes: Slc7a6 and Slc3a2

530. Amino Acid-Polyamine-Organocation (APC) TCDB:2.A.3.8.1
   l-homoserine [cytosol] + glycine [extracellular space] <-> glycine [cytosol] + l-homoserine [extracellular space]
   Genes: Slc7a5

531. Amino Acid-Polyamine-Organocation (APC) TCDB:2.A.3.8.1
   l-methionine [cytosol] + glycine [extracellular space] <-> glycine [cytosol] + l-methionine [extracellular space]
   Genes: Slc7a5

532. Amino Acid-Polyamine-Organocation (APC) TCDB:2.A.3.8.1
   l-tryptophan [cytosol] + glycine [extracellular space] <-> glycine [cytosol] + l-tryptophan [extracellular space]
   Genes: Slc7a5

533. Amino Acid-Polyamine-Organocation (APC) TCDB:2.A.3.8.1
   l-tyrosine [cytosol] + glycine [extracellular space] <-> glycine [cytosol] + l-tyrosine [extracellular space]
   Genes: Slc7a5

534. Amino Acid-Polyamine-Organocation (APC) TCDB:2.A.3.8.1
   l-leucine [cytosol] + glycine [extracellular space] <-> glycine [cytosol] + l-leucine [extracellular space]
   Genes: Slc7a5

535. Amino Acid-Polyamine-Organocation (APC) TCDB:2.A.3.8.1
   l-proline [cytosol] + glycine [extracellular space] <-> glycine [cytosol] + l-proline [extracellular space]
   Genes: Slc7a5

536. Amino Acid-Polyamine-Organocation (APC) TCDB:2.A.3.8.1
   l-valine [cytosol] + glycine [extracellular space] <-> glycine [cytosol] + l-valine [extracellular space]
   Genes: Slc7a5

537. Amino Acid-Polyamine-Organocation (APC) TCDB:2.A.3.8.1
   l-isoleucine [cytosol] + glycine [extracellular space] <-> glycine [cytosol] + l-isoleucine [extracellular space]
   Genes: Slc7a5

538. Y+LAT2 Utilized transport
   glycine [cytosol] + sodium [extracellular space] + l-glutamine [extracellular space] -> l-glutamine [cytosol] + glycine [extracellular space] + sodium [cytosol]
   Genes: Slc7a6 and Slc3a2

539. L-cysteine/L-glutamine Na-dependent exchange (Cys-L in)
   l-glutamine [cytosol] + l-cysteine [extracellular space] + sodium [extracellular space] -> l-cysteine [cytosol] + sodium [cytosol] + l-glutamine [extracellular space]
   Genes: Slc1a5

540. L-cysteine/L-glutamine Na-dependent exchange (Gln-L in)
   l-cysteine [cytosol] + sodium [extracellular space] + l-glutamine [extracellular space] -> l-glutamine [cytosol] + l-cysteine [extracellular space] + sodium [cytosol]
   Genes: Slc1a5

541. L-serine/L-cysteine Na-dependent exchange (Cys-L in)
   l-serine [cytosol] + l-cysteine [extracellular space] + sodium [extracellular space] -> l-cysteine [cytosol] + sodium [cytosol] + l-serine [extracellular space]
   Genes: Slc1a5

542. L-serine/L-cysteine Na-dependent exchange (Ser-L in)
   l-cysteine [cytosol] + sodium [extracellular space] + l-serine [extracellular space] -> l-serine [cytosol] + l-cysteine [extracellular space] + sodium [cytosol]
   Genes: Slc1a5

543. L-cysteine/L-threonine Na-dependent exchange (Cys-L in)
   l-threonine [cytosol] + l-cysteine [extracellular space] + sodium [extracellular space] -> l-cysteine [cytosol] + sodium [cytosol] + l-threonine [extracellular space]
   Genes: Slc1a5

544. L-cysteine/L-threonine Na-dependent exchange (Thr-L in)
   l-cysteine [cytosol] + sodium [extracellular space] + l-threonine [extracellular space] -> l-threonine [cytosol] + l-cysteine [extracellular space] + sodium [cytosol]
   Genes: Slc1a5

545. Amino Acid-Polyamine-Organocation (APC) TCDB:2.A.3.8.1
   l-cysteine [cytosol] + l-serine [extracellular space] <-> l-serine [cytosol] + l-cysteine [extracellular space]
   Genes: Slc7a5

546. Amino Acid-Polyamine-Organocation (APC) TCDB:2.A.3.8.1
   l-cysteine [cytosol] + l-tryptophan [extracellular space] <-> l-tryptophan [cytosol] + l-cysteine [extracellular space]
   Genes: Slc7a5

547. Amino Acid-Polyamine-Organocation (Apc) Tcdb:2.A.3.8.1
   l-cysteine [cytosol] + l-phenylalanine [extracellular space] <-> l-phenylalanine [cytosol] + l-cysteine [extracellular space]
   Genes: Slc7a5

548. Amino Acid-Polyamine-Organocation (APC) TCDB:2.A.3.8.1
   l-cysteine [cytosol] + l-tyrosine [extracellular space] <-> l-tyrosine [cytosol] + l-cysteine [extracellular space]
   Genes: Slc7a5

549. Amino Acid-Polyamine-Organocation (APC) TCDB:2.A.3.8.1
   l-leucine [cytosol] + l-cysteine [extracellular space] <-> l-cysteine [cytosol] + l-leucine [extracellular space]
   Genes: Slc7a5 and Slc3a2

550. Amino Acid-Polyamine-Organocation (APC) TCDB:2.A.3.8.1
   l-proline [cytosol] + l-cysteine [extracellular space] <-> l-cysteine [cytosol] + l-proline [extracellular space]
   Genes: Slc7a5 and Slc3a2

551. Amino Acid-Polyamine-Organocation (APC) TCDB:2.A.3.8.1
   l-valine [cytosol] + l-cysteine [extracellular space] <-> l-cysteine [cytosol] + l-valine [extracellular space]
   Genes: Slc7a5 and Slc3a2

552. Amino Acid-Polyamine-Organocation (APC) TCDB:2.A.3.8.1
   l-threonine [cytosol] + l-cysteine [extracellular space] <-> l-cysteine [cytosol] + l-threonine [extracellular space]
   Genes: Slc7a5 and Slc3a2

553. Amino Acid-Polyamine-Organocation (APC) TCDB:2.A.3.8.1
   l-homoserine [cytosol] + l-cysteine [extracellular space] <-> l-cysteine [cytosol] + l-homoserine [extracellular space]
   Genes: Slc7a5 and Slc3a2

554. Amino Acid-Polyamine-Organocation (APC) TCDB:2.A.3.8.1
   l-isoleucine [cytosol] + l-cysteine [extracellular space] <-> l-cysteine [cytosol] + l-isoleucine [extracellular space]
   Genes: Slc7a5 and Slc3a2

555. Y+LAT2 Utilized transport
   l-cysteine [cytosol] + glycine [extracellular space] + sodium [extracellular space] -> glycine [cytosol] + l-cysteine [extracellular space] + sodium [cytosol]
   Genes: Slc7a6 and Slc3a2

556. Y+LAT2 Utilized transport
   glycine [cytosol] + l-cysteine [extracellular space] + sodium [extracellular space] -> l-cysteine [cytosol] + glycine [extracellular space] + sodium [cytosol]
   Genes: Slc7a6 and Slc3a2

557. Y+LAT2 Utilized transport
   l-cysteine [cytosol] + sodium [extracellular space] + l-methionine [extracellular space] -> l-methionine [cytosol] + l-cysteine [extracellular space] + sodium [cytosol]
   Genes: Slc7a6 and Slc3a2

558. Y+LAT2 Utilized transport
   l-methionine [cytosol] + l-cysteine [extracellular space] + sodium [extracellular space] -> l-cysteine [cytosol] + sodium [cytosol] + l-methionine [extracellular space]
   Genes: Slc7a6 and Slc3a2

559. Y+LAT2 Utilized transport
   l-cysteine [cytosol] + sodium [extracellular space] + l-tryptophan [extracellular space] -> l-tryptophan [cytosol] + l-cysteine [extracellular space] + sodium [cytosol]
   Genes: Slc7a6 and Slc3a2

560. Y+LAT2 Utilized transport
   l-tryptophan [cytosol] + l-cysteine [extracellular space] + sodium [extracellular space] -> l-cysteine [cytosol] + sodium [cytosol] + l-tryptophan [extracellular space]
   Genes: Slc7a6 and Slc3a2

561. Y+LAT2 Utilized transport
   l-cysteine [cytosol] + sodium [extracellular space] + l-phenylalanine [extracellular space] -> l-phenylalanine [cytosol] + l-cysteine [extracellular space] + sodium [cytosol]
   Genes: Slc7a6 and Slc3a2

562. Y+LAT2 Utilized transport
   l-phenylalanine [cytosol] + l-cysteine [extracellular space] + sodium [extracellular space] -> l-cysteine [cytosol] + sodium [cytosol] + l-phenylalanine [extracellular space]
   Genes: Slc7a6 and Slc3a2

563. Y+LAT2 Utilized transport
   l-cysteine [cytosol] + sodium [extracellular space] + l-tyrosine [extracellular space] -> l-tyrosine [cytosol] + l-cysteine [extracellular space] + sodium [cytosol]
   Genes: Slc7a6 and Slc3a2

564. Y+LAT2 Utilized transport
   l-tyrosine [cytosol] + l-cysteine [extracellular space] + sodium [extracellular space] -> l-cysteine [cytosol] + sodium [cytosol] + l-tyrosine [extracellular space]
   Genes: Slc7a6 and Slc3a2

565. Y+LAT2 Utilized transport
   l-cysteine [cytosol] + l-leucine [extracellular space] + sodium [extracellular space] -> l-leucine [cytosol] + l-cysteine [extracellular space] + sodium [cytosol]
   Genes: Slc7a6 and Slc3a2

566. Y+LAT2 Utilized transport
   l-leucine [cytosol] + l-cysteine [extracellular space] + sodium [extracellular space] -> l-cysteine [cytosol] + l-leucine [extracellular space] + sodium [cytosol]
   Genes: Slc7a6 and Slc3a2

567. Y+LAT2 Utilized transport
   l-cysteine [cytosol] + sodium [extracellular space] + l-proline [extracellular space] -> l-proline [cytosol] + l-cysteine [extracellular space] + sodium [cytosol]
   Genes: Slc7a6 and Slc3a2

568. Y+LAT2 Utilized transport
   l-proline [cytosol] + l-cysteine [extracellular space] + sodium [extracellular space] -> l-cysteine [cytosol] + sodium [cytosol] + l-proline [extracellular space]
   Genes: Slc7a6 and Slc3a2

569. Y+LAT2 Utilized transport
   l-cysteine [cytosol] + sodium [extracellular space] + l-valine [extracellular space] -> l-valine [cytosol] + l-cysteine [extracellular space] + sodium [cytosol]
   Genes: Slc7a6 and Slc3a2

570. Y+LAT2 Utilized transport
   l-valine [cytosol] + l-cysteine [extracellular space] + sodium [extracellular space] -> l-cysteine [cytosol] + sodium [cytosol] + l-valine [extracellular space]
   Genes: Slc7a6 and Slc3a2

571. Y+LAT2 Utilized transport
   l-cysteine [cytosol] + sodium [extracellular space] + l-homoserine [extracellular space] -> l-homoserine [cytosol] + l-cysteine [extracellular space] + sodium [cytosol]
   Genes: Slc7a6 and Slc3a2

572. Y+LAT2 Utilized transport
   l-homoserine [cytosol] + l-cysteine [extracellular space] + sodium [extracellular space] -> l-cysteine [cytosol] + sodium [cytosol] + l-homoserine [extracellular space]
   Genes: Slc7a6 and Slc3a2

573. Y+LAT2 Utilized transport
   l-cysteine [cytosol] + sodium [extracellular space] + l-isoleucine [extracellular space] -> l-isoleucine [cytosol] + l-cysteine [extracellular space] + sodium [cytosol]
   Genes: Slc7a6 and Slc3a2

574. Y+LAT2 Utilized transport
   l-isoleucine [cytosol] + l-cysteine [extracellular space] + sodium [extracellular space] -> l-cysteine [cytosol] + sodium [cytosol] + l-isoleucine [extracellular space]
   Genes: Slc7a6 and Slc3a2

575. Amino Acid-Polyamine-Organocation (APC) TCDB:2.A.3.8.15
   l-cysteine [cytosol] + l-lysinium(1+) [extracellular space] -> l-lysinium(1+) [cytosol] + l-cysteine [extracellular space]
   Genes: (Slc7a6 or Slc7a9) and Slc3a2

576. Y+LAT2 Utilized transport
   l-lysinium(1+) [cytosol] + l-cysteine [extracellular space] + sodium [extracellular space] -> l-cysteine [cytosol] + sodium [cytosol] + l-lysinium(1+) [extracellular space]
   Genes: Slc7a6 and Slc3a2

577. Amino Acid-Polyamine-Organocation (APC) TCDB:2.A.3.8.15
   ornithine [extracellular space] + l-cysteine [cytosol] -> ornithine [cytosol] + l-cysteine [extracellular space]
   Genes: (Slc7a6 or Slc7a9) and Slc3a2

578. Y+LAT2 Utilized transport
   ornithine [cytosol] + l-cysteine [extracellular space] + sodium [extracellular space] -> ornithine [extracellular space] + l-cysteine [cytosol] + sodium [cytosol]
   Genes: Slc7a6 and Slc3a2

579. Amino Acid-Polyamine-Organocation (APC) TCDB:2.A.3.8.15
   l-cysteine [cytosol] + l-histidine [extracellular space] -> l-histidine [cytosol] + l-cysteine [extracellular space]
   Genes: (Slc7a6 or Slc7a9) and Slc3a2

580. Y+LAT2 Utilized transport
   l-histidine [cytosol] + l-cysteine [extracellular space] + sodium [extracellular space] -> l-cysteine [cytosol] + sodium [cytosol] + l-histidine [extracellular space]
   Genes: Slc7a6 and Slc3a2

581. Transport of L-Histidine by Y+ Transporter
   l-histidine [cytosol] <-> l-histidine [extracellular space]
   Genes: Slc7a5 and Slc3a2

582. L-histidine transport in via sodium symport
   sodium [extracellular space] + l-histidine [extracellular space] -> l-histidine [cytosol] + sodium [cytosol]
   Genes: Slc38a1 or Slc38a2 or Slc38a4

583. L-histidine transport via diffusion and Transport of L-Histidine by y+ transporter (HISCAT1)
   l-histidine [extracellular space] <-> l-histidine [cytosol]
   Genes: Slc7a5 and Slc3a2

584. Y+LAT2 Utilized transport
   l-histidine [cytosol] + l-lysinium(1+) [extracellular space] <-> l-lysinium(1+) [cytosol] + l-histidine [extracellular space]
   Genes: Slc7a6 and Slc3a2

585. Y+LAT2 Utilized transport
   ornithine [extracellular space] + l-histidine [cytosol] <-> ornithine [cytosol] + l-histidine [extracellular space]
   Genes: Slc7a6 and Slc3a2

586. Amino Acid-Polyamine-Organocation (APC) TCDB:2.A.3.8.15
   glycine [cytosol] + l-histidine [extracellular space] -> l-histidine [cytosol] + glycine [extracellular space]
   Genes: (Slc7a6 or Slc7a9) and Slc3a2

587. glycine transport via sodium symport
   glycine [extracellular space] + sodium [extracellular space] -> glycine [cytosol] + sodium [cytosol]
   Genes: Slc38a1 or Slc38a2 or Slc38a4

588. Y+LAT2 Utilized transport
   glycine [cytosol] + sodium [extracellular space] + l-serine [extracellular space] -> l-serine [cytosol] + glycine [extracellular space] + sodium [cytosol]
   Genes: Slc7a6 and Slc3a2

589. Y+LAT2 Utilized transport
   l-glutamine [cytosol] + glycine [extracellular space] + sodium [extracellular space] -> glycine [cytosol] + sodium [cytosol] + l-glutamine [extracellular space]
   Genes: Slc7a6 and Slc3a2

590. L-serine/L-glutamine Na-dependent exchange (Gln-L in)
   l-serine [cytosol] + sodium [extracellular space] + l-glutamine [extracellular space] -> l-glutamine [cytosol] + sodium [cytosol] + l-serine [extracellular space]
   Genes: Slc1a5

591. L-serine/L-glutamine Na-dependent exchange (Ser-L in)
   l-glutamine [cytosol] + sodium [extracellular space] + l-serine [extracellular space] -> l-serine [cytosol] + sodium [cytosol] + l-glutamine [extracellular space]
   Genes: Slc1a5

592. L-glutamine transport via sodium symport
   sodium [extracellular space] + l-glutamine [extracellular space] -> l-glutamine [cytosol] + sodium [cytosol]
   Genes: Slc38a1 or Slc38a2 or Slc38a4

593. L-threonine/L-glutamine Na-dependent exchange (Thr-L in)
   l-glutamine [cytosol] + sodium [extracellular space] + l-threonine [extracellular space] -> l-threonine [cytosol] + sodium [cytosol] + l-glutamine [extracellular space]
   Genes: Slc1a5

594. L-threonine/L-glutamine Na-dependent exchange (Gln-L in)
   l-threonine [cytosol] + sodium [extracellular space] + l-glutamine [extracellular space] -> l-glutamine [cytosol] + sodium [cytosol] + l-threonine [extracellular space]
   Genes: Slc1a5

595. Amino Acid-Polyamine-Organocation (APC) TCDB:2.A.3.8.1
   l-methionine [cytosol] + l-glutamine [extracellular space] <-> l-glutamine [cytosol] + l-methionine [extracellular space]
   Genes: Slc7a5

596. Amino Acid-Polyamine-Organocation (APC) TCDB:2.A.3.8.1
   l-tryptophan [cytosol] + l-glutamine [extracellular space] <-> l-glutamine [cytosol] + l-tryptophan [extracellular space]
   Genes: Slc7a5

597. Amino Acid-Polyamine-Organocation (APC) TCDB:2.A.3.8.1
   l-tyrosine [cytosol] + l-glutamine [extracellular space] <-> l-glutamine [cytosol] + l-tyrosine [extracellular space]
   Genes: Slc7a5

598. Amino Acid-Polyamine-Organocation (APC) TCDB:2.A.3.8.1
   l-leucine [cytosol] + l-glutamine [extracellular space] <-> l-glutamine [cytosol] + l-leucine [extracellular space]
   Genes: Slc7a5

599. Amino Acid-Polyamine-Organocation (APC) TCDB:2.A.3.8.1
   l-proline [cytosol] + l-glutamine [extracellular space] <-> l-glutamine [cytosol] + l-proline [extracellular space]
   Genes: Slc7a5

600. Amino Acid-Polyamine-Organocation (APC) TCDB:2.A.3.8.1
   l-valine [cytosol] + l-glutamine [extracellular space] <-> l-glutamine [cytosol] + l-valine [extracellular space]
   Genes: Slc7a5

601. Amino Acid-Polyamine-Organocation (APC) TCDB:2.A.3.8.1
   l-homoserine [cytosol] + l-glutamine [extracellular space] <-> l-glutamine [cytosol] + l-homoserine [extracellular space]
   Genes: Slc7a5

602. Amino Acid-Polyamine-Organocation (APC) TCDB:2.A.3.8.1
   l-isoleucine [cytosol] + l-glutamine [extracellular space] <-> l-glutamine [cytosol] + l-isoleucine [extracellular space]
   Genes: Slc7a5

603. Y+LAT2 Utilized transport
   l-glutamine [cytosol] + sodium [extracellular space] + l-methionine [extracellular space] -> l-methionine [cytosol] + sodium [cytosol] + l-glutamine [extracellular space]
   Genes: Slc7a6 and Slc3a2

604. Y+LAT2 Utilized transport
   l-methionine [cytosol] + sodium [extracellular space] + l-glutamine [extracellular space] -> l-glutamine [cytosol] + sodium [cytosol] + l-methionine [extracellular space]
   Genes: Slc7a6 and Slc3a2

605. Y+LAT2 Utilized transport
   l-glutamine [cytosol] + sodium [extracellular space] + l-tryptophan [extracellular space] -> l-tryptophan [cytosol] + sodium [cytosol] + l-glutamine [extracellular space]
   Genes: Slc7a6 and Slc3a2

606. Y+LAT2 Utilized transport
   l-tryptophan [cytosol] + sodium [extracellular space] + l-glutamine [extracellular space] -> l-glutamine [cytosol] + sodium [cytosol] + l-tryptophan [extracellular space]
   Genes: Slc7a6 and Slc3a2

607. Y+LAT2 Utilized transport
   l-glutamine [cytosol] + sodium [extracellular space] + l-phenylalanine [extracellular space] -> l-phenylalanine [cytosol] + sodium [cytosol] + l-glutamine [extracellular space]
   Genes: Slc7a6 and Slc3a2

608. Y+LAT2 Utilized transport
   l-phenylalanine [cytosol] + sodium [extracellular space] + l-glutamine [extracellular space] -> l-glutamine [cytosol] + sodium [cytosol] + l-phenylalanine [extracellular space]
   Genes: Slc7a6 and Slc3a2

609. Y+LAT2 Utilized transport
   l-glutamine [cytosol] + sodium [extracellular space] + l-tyrosine [extracellular space] -> l-tyrosine [cytosol] + sodium [cytosol] + l-glutamine [extracellular space]
   Genes: Slc7a6 and Slc3a2

610. Y+LAT2 Utilized transport
   l-tyrosine [cytosol] + sodium [extracellular space] + l-glutamine [extracellular space] -> l-glutamine [cytosol] + sodium [cytosol] + l-tyrosine [extracellular space]
   Genes: Slc7a6 and Slc3a2

611. Y+LAT2 Utilized transport
   l-glutamine [cytosol] + l-leucine [extracellular space] + sodium [extracellular space] -> l-leucine [cytosol] + sodium [cytosol] + l-glutamine [extracellular space]
   Genes: Slc7a6 and Slc3a2

612. Y+LAT2 Utilized transport
   l-leucine [cytosol] + sodium [extracellular space] + l-glutamine [extracellular space] -> l-glutamine [cytosol] + l-leucine [extracellular space] + sodium [cytosol]
   Genes: Slc7a6 and Slc3a2

613. Y+LAT2 Utilized transport
   l-glutamine [cytosol] + sodium [extracellular space] + l-proline [extracellular space] -> l-proline [cytosol] + sodium [cytosol] + l-glutamine [extracellular space]
   Genes: Slc7a6 and Slc3a2

614. Y+LAT2 Utilized transport
   l-proline [cytosol] + sodium [extracellular space] + l-glutamine [extracellular space] -> l-glutamine [cytosol] + sodium [cytosol] + l-proline [extracellular space]
   Genes: Slc7a6 and Slc3a2

615. Y+LAT2 Utilized transport
   l-glutamine [cytosol] + sodium [extracellular space] + l-valine [extracellular space] -> l-valine [cytosol] + sodium [cytosol] + l-glutamine [extracellular space]
   Genes: Slc7a6 and Slc3a2

616. Y+LAT2 Utilized transport
   l-valine [cytosol] + sodium [extracellular space] + l-glutamine [extracellular space] -> l-glutamine [cytosol] + sodium [cytosol] + l-valine [extracellular space]
   Genes: Slc7a6 and Slc3a2

617. Y+LAT2 Utilized transport
   l-glutamine [cytosol] + sodium [extracellular space] + l-homoserine [extracellular space] -> l-homoserine [cytosol] + sodium [cytosol] + l-glutamine [extracellular space]
   Genes: Slc7a6 and Slc3a2

618. Y+LAT2 Utilized transport
   l-homoserine [cytosol] + sodium [extracellular space] + l-glutamine [extracellular space] -> l-glutamine [cytosol] + sodium [cytosol] + l-homoserine [extracellular space]
   Genes: Slc7a6 and Slc3a2

619. Y+LAT2 Utilized transport
   l-glutamine [cytosol] + sodium [extracellular space] + l-isoleucine [extracellular space] -> l-isoleucine [cytosol] + sodium [cytosol] + l-glutamine [extracellular space]
   Genes: Slc7a6 and Slc3a2

620. Y+LAT2 Utilized transport
   l-isoleucine [cytosol] + sodium [extracellular space] + l-glutamine [extracellular space] -> l-glutamine [cytosol] + sodium [cytosol] + l-isoleucine [extracellular space]
   Genes: Slc7a6 and Slc3a2

621. Amino Acid-Polyamine-Organocation (APC) TCDB:2.A.3.8.15
   l-glutamine [cytosol] + l-lysinium(1+) [extracellular space] -> l-lysinium(1+) [cytosol] + l-glutamine [extracellular space]
   Genes: (Slc7a6 or Slc7a9) and Slc3a2

622. Y+LAT2 Utilized transport
   l-lysinium(1+) [cytosol] + sodium [extracellular space] + l-glutamine [extracellular space] -> l-glutamine [cytosol] + sodium [cytosol] + l-lysinium(1+) [extracellular space]
   Genes: Slc7a6 and Slc3a2

623. Amino Acid-Polyamine-Organocation (APC) TCDB:2.A.3.8.15
   l-glutamine [cytosol] + ornithine [extracellular space] -> ornithine [cytosol] + l-glutamine [extracellular space]
   Genes: (Slc7a6 or Slc7a9) and Slc3a2

624. Y+LAT2 Utilized transport
   ornithine [cytosol] + sodium [extracellular space] + l-glutamine [extracellular space] -> l-glutamine [cytosol] + ornithine [extracellular space] + sodium [cytosol]
   Genes: Slc7a6 and Slc3a2

625. Amino Acid-Polyamine-Organocation (APC) TCDB:2.A.3.8.15
   l-glutamine [cytosol] + l-histidine [extracellular space] -> l-histidine [cytosol] + l-glutamine [extracellular space]
   Genes: (Slc7a6 or Slc7a9) and Slc3a2

626. Y+LAT2 Utilized transport
   l-histidine [cytosol] + sodium [extracellular space] + l-glutamine [extracellular space] -> l-glutamine [cytosol] + sodium [cytosol] + l-histidine [extracellular space]
   Genes: Slc7a6 and Slc3a2

627. Amino Acid-Polyamine-Organocation (APC) TCDB:2.A.3.8.15
   l-serine [cytosol] + l-histidine [extracellular space] -> l-histidine [cytosol] + l-serine [extracellular space]
   Genes: (Slc7a6 or Slc7a9) and Slc3a2

628. Y+LAT2 Utilized transport
   l-histidine [cytosol] + glycine [extracellular space] + sodium [extracellular space] -> glycine [cytosol] + sodium [cytosol] + l-histidine [extracellular space]
   Genes: Slc7a6 and Slc3a2

629. Y+LAT2 Utilized transport
   glycine [cytosol] + sodium [extracellular space] + l-methionine [extracellular space] -> l-methionine [cytosol] + glycine [extracellular space] + sodium [cytosol]
   Genes: Slc7a6 and Slc3a2

630. Y+LAT2 Utilized transport
   l-serine [cytosol] + glycine [extracellular space] + sodium [extracellular space] -> glycine [cytosol] + sodium [cytosol] + l-serine [extracellular space]
   Genes: Slc7a6 and Slc3a2

631. Y+LAT2 Utilized transport
   glycine [cytosol] + sodium [extracellular space] + l-tryptophan [extracellular space] -> l-tryptophan [cytosol] + glycine [extracellular space] + sodium [cytosol]
   Genes: Slc7a6 and Slc3a2

632. Y+LAT2 Utilized transport
   l-methionine [cytosol] + glycine [extracellular space] + sodium [extracellular space] -> glycine [cytosol] + sodium [cytosol] + l-methionine [extracellular space]
   Genes: Slc7a6 and Slc3a2

633. Y+LAT2 Utilized transport
   glycine [cytosol] + sodium [extracellular space] + l-phenylalanine [extracellular space] -> l-phenylalanine [cytosol] + glycine [extracellular space] + sodium [cytosol]
   Genes: Slc7a6 and Slc3a2

634. Y+LAT2 Utilized transport
   l-tryptophan [cytosol] + glycine [extracellular space] + sodium [extracellular space] -> glycine [cytosol] + sodium [cytosol] + l-tryptophan [extracellular space]
   Genes: Slc7a6 and Slc3a2

635. Y+LAT2 Utilized transport
   glycine [cytosol] + sodium [extracellular space] + l-tyrosine [extracellular space] -> l-tyrosine [cytosol] + glycine [extracellular space] + sodium [cytosol]
   Genes: Slc7a6 and Slc3a2

636. Y+LAT2 Utilized transport
   l-phenylalanine [cytosol] + glycine [extracellular space] + sodium [extracellular space] -> glycine [cytosol] + sodium [cytosol] + l-phenylalanine [extracellular space]
   Genes: Slc7a6 and Slc3a2

637. Y+LAT2 Utilized transport
   glycine [cytosol] + l-leucine [extracellular space] + sodium [extracellular space] -> l-leucine [cytosol] + glycine [extracellular space] + sodium [cytosol]
   Genes: Slc7a6 and Slc3a2

638. Y+LAT2 Utilized transport
   l-tyrosine [cytosol] + glycine [extracellular space] + sodium [extracellular space] -> glycine [cytosol] + sodium [cytosol] + l-tyrosine [extracellular space]
   Genes: Slc7a6 and Slc3a2

639. Y+LAT2 Utilized transport
   glycine [cytosol] + sodium [extracellular space] + l-proline [extracellular space] -> l-proline [cytosol] + glycine [extracellular space] + sodium [cytosol]
   Genes: Slc7a6 and Slc3a2

640. Y+LAT2 Utilized transport
   l-leucine [cytosol] + glycine [extracellular space] + sodium [extracellular space] -> glycine [cytosol] + l-leucine [extracellular space] + sodium [cytosol]
   Genes: Slc7a6 and Slc3a2

641. Y+LAT2 Utilized transport
   glycine [cytosol] + sodium [extracellular space] + l-valine [extracellular space] -> l-valine [cytosol] + glycine [extracellular space] + sodium [cytosol]
   Genes: Slc7a6 and Slc3a2

642. Y+LAT2 Utilized transport
   l-proline [cytosol] + glycine [extracellular space] + sodium [extracellular space] -> glycine [cytosol] + sodium [cytosol] + l-proline [extracellular space]
   Genes: Slc7a6 and Slc3a2

643. Y+LAT2 Utilized transport
   glycine [cytosol] + sodium [extracellular space] + l-threonine [extracellular space] -> l-threonine [cytosol] + glycine [extracellular space] + sodium [cytosol]
   Genes: Slc7a6 and Slc3a2

644. Y+LAT2 Utilized transport
   l-valine [cytosol] + glycine [extracellular space] + sodium [extracellular space] -> glycine [cytosol] + sodium [cytosol] + l-valine [extracellular space]
   Genes: Slc7a6 and Slc3a2

645. Y+LAT2 Utilized transport
   glycine [cytosol] + sodium [extracellular space] + l-homoserine [extracellular space] -> l-homoserine [cytosol] + glycine [extracellular space] + sodium [cytosol]
   Genes: Slc7a6 and Slc3a2

646. Y+LAT2 Utilized transport
   l-threonine [cytosol] + glycine [extracellular space] + sodium [extracellular space] -> glycine [cytosol] + sodium [cytosol] + l-threonine [extracellular space]
   Genes: Slc7a6 and Slc3a2

647. Y+LAT2 Utilized transport
   glycine [cytosol] + sodium [extracellular space] + l-isoleucine [extracellular space] -> l-isoleucine [cytosol] + glycine [extracellular space] + sodium [cytosol]
   Genes: Slc7a6 and Slc3a2

648. Y+LAT2 Utilized transport
   l-homoserine [cytosol] + glycine [extracellular space] + sodium [extracellular space] -> glycine [cytosol] + sodium [cytosol] + l-homoserine [extracellular space]
   Genes: Slc7a6 and Slc3a2

649. Amino Acid-Polyamine-Organocation (APC) TCDB:2.A.3.8.15
   glycine [cytosol] + l-lysinium(1+) [extracellular space] -> l-lysinium(1+) [cytosol] + glycine [extracellular space]
   Genes: Slc7a6 and Slc3a2

650. Y+LAT2 Utilized transport
   l-isoleucine [cytosol] + glycine [extracellular space] + sodium [extracellular space] -> glycine [cytosol] + sodium [cytosol] + l-isoleucine [extracellular space]
   Genes: Slc7a6 and Slc3a2

651. Amino Acid-Polyamine-Organocation (APC) TCDB:2.A.3.8.15
   ornithine [extracellular space] + glycine [cytosol] -> ornithine [cytosol] + glycine [extracellular space]
   Genes: (Slc7a6 or Slc7a9) and Slc3a2

652. Y+LAT2 Utilized transport
   l-lysinium(1+) [cytosol] + glycine [extracellular space] + sodium [extracellular space] -> glycine [cytosol] + sodium [cytosol] + l-lysinium(1+) [extracellular space]
   Genes: Slc7a6 and Slc3a2

653. Amino Acid-Polyamine-Organocation (APC) TCDB:2.A.3.8.15
   l-serine [cytosol] + l-lysinium(1+) [extracellular space] -> l-lysinium(1+) [cytosol] + l-serine [extracellular space]
   Genes: (Slc7a6 or Slc7a9) and Slc3a2

654. Y+LAT2 Utilized transport
   l-lysinium(1+) [cytosol] + sodium [extracellular space] + l-methionine [extracellular space] -> l-methionine [cytosol] + sodium [cytosol] + l-lysinium(1+) [extracellular space]
   Genes: Slc7a6 and Slc3a2

655. Amino Acid-Polyamine-Organocation (APC) TCDB:2.A.3.8.15
   l-methionine [cytosol] + l-lysinium(1+) [extracellular space] -> l-lysinium(1+) [cytosol] + l-methionine [extracellular space]
   Genes: (Slc7a6 or Slc7a9) and Slc3a2

656. Y+LAT2 Utilized transport
   l-lysinium(1+) [cytosol] + sodium [extracellular space] + l-tryptophan [extracellular space] -> l-tryptophan [cytosol] + sodium [cytosol] + l-lysinium(1+) [extracellular space]
   Genes: Slc7a6 and Slc3a2

657. Amino Acid-Polyamine-Organocation (APC) TCDB:2.A.3.8.15
   l-tryptophan [cytosol] + l-lysinium(1+) [extracellular space] -> l-lysinium(1+) [cytosol] + l-tryptophan [extracellular space]
   Genes: (Slc7a6 or Slc7a9) and Slc3a2

658. Y+LAT2 Utilized transport
   l-lysinium(1+) [cytosol] + sodium [extracellular space] + l-phenylalanine [extracellular space] -> l-phenylalanine [cytosol] + sodium [cytosol] + l-lysinium(1+) [extracellular space]
   Genes: Slc7a6 and Slc3a2

659. Amino Acid-Polyamine-Organocation (APC) TCDB:2.A.3.8.15
   l-phenylalanine [cytosol] + l-lysinium(1+) [extracellular space] -> l-lysinium(1+) [cytosol] + l-phenylalanine [extracellular space]
   Genes: (Slc7a6 or Slc7a9) and Slc3a2

660. Y+LAT2 Utilized transport
   l-lysinium(1+) [cytosol] + sodium [extracellular space] + l-tyrosine [extracellular space] -> l-tyrosine [cytosol] + sodium [cytosol] + l-lysinium(1+) [extracellular space]
   Genes: Slc7a6 and Slc3a2

661. Amino Acid-Polyamine-Organocation (APC) TCDB:2.A.3.8.15
   l-tyrosine [cytosol] + l-lysinium(1+) [extracellular space] -> l-lysinium(1+) [cytosol] + l-tyrosine [extracellular space]
   Genes: (Slc7a6 or Slc7a9) and Slc3a2

662. Y+LAT2 Utilized transport
   l-lysinium(1+) [cytosol] + sodium [extracellular space] + l-proline [extracellular space] -> l-proline [cytosol] + sodium [cytosol] + l-lysinium(1+) [extracellular space]
   Genes: Slc7a6 and Slc3a2

663. Amino Acid-Polyamine-Organocation (APC) TCDB:2.A.3.8.15
   l-leucine [cytosol] + l-lysinium(1+) [extracellular space] -> l-lysinium(1+) [cytosol] + l-leucine [extracellular space]
   Genes: (Slc7a6 or Slc7a9) and Slc3a2

664. transport of L-Isoleucine by LAT1 in association with 4F2hc, across the apical surface of the memebranes and Amino Acid-Polyamine-Organocation (APC) TCDB:2.A.3.8.1
   l-leucine [cytosol] + l-isoleucine [extracellular space] <-> l-isoleucine [cytosol] + l-leucine [extracellular space]
   Genes: Slc7a5 and Slc3a2

665. L-isoleucine transport in via sodium symport
   sodium [extracellular space] + l-isoleucine [extracellular space] <-> l-isoleucine [cytosol] + sodium [cytosol]
   Genes: Slc6a15 or (Slc6a19 and Cltrn) or (Slc6a19 and Ace2)

666. Amino Acid-Polyamine-Organocation (APC) TCDB:2.A.3.8.1
   l-isoleucine [cytosol] + l-serine [extracellular space] <-> l-serine [cytosol] + l-isoleucine [extracellular space]
   Genes: Slc7a5

667. Amino Acid-Polyamine-Organocation (APC) TCDB:2.A.3.8.1
   l-isoleucine [cytosol] + l-methionine [extracellular space] <-> l-methionine [cytosol] + l-isoleucine [extracellular space]
   Genes: Slc7a5

668. Amino Acid-Polyamine-Organocation (APC) TCDB:2.A.3.8.1
   l-isoleucine [cytosol] + l-tryptophan [extracellular space] <-> l-tryptophan [cytosol] + l-isoleucine [extracellular space]
   Genes: Slc7a5

669. Amino Acid-Polyamine-Organocation (Apc) Tcdb:2.A.3.8.1
   l-isoleucine [cytosol] + l-phenylalanine [extracellular space] <-> l-phenylalanine [cytosol] + l-isoleucine [extracellular space]
   Genes: Slc7a5

670. Amino Acid-Polyamine-Organocation (APC) TCDB:2.A.3.8.1
   l-isoleucine [cytosol] + l-tyrosine [extracellular space] <-> l-tyrosine [cytosol] + l-isoleucine [extracellular space]
   Genes: Slc7a5

671. Amino Acid-Polyamine-Organocation (Apc) Tcdb:2.A.3.8.1
   l-isoleucine [cytosol] + l-leucine [extracellular space] <-> l-leucine [cytosol] + l-isoleucine [extracellular space]
   Genes: Slc7a5

672. Amino Acid-Polyamine-Organocation (APC) TCDB:2.A.3.8.1
   l-isoleucine [cytosol] + l-proline [extracellular space] <-> l-proline [cytosol] + l-isoleucine [extracellular space]
   Genes: Slc7a5 and Slc3a2

673. Amino Acid-Polyamine-Organocation (APC) TCDB:2.A.3.8.1
   l-isoleucine [cytosol] + l-valine [extracellular space] <-> l-valine [cytosol] + l-isoleucine [extracellular space]
   Genes: Slc7a5 and Slc3a2